wax esters biosynthesis II in an organism or community that the file does not name
Subsystem of SRR22360821_bin.11 (ParkinsonLab/Chicken_microbiome), a genome-scale metabolic model of an organism or community that the file does not name. It holds 33 reactions and 1 gene.

- ATP + CoA + Butyrate -> H+ + PPi + AMP + Butyryl-CoA in the cytosol. Butanoate:CoA ligase (AMP-forming) (EC 6.2.1.2, 6.2.1.3), encoded by k141_83439_4076_2406.
- ATP + CoA + Palmitate -> H+ + PPi + AMP + Palmitoyl-CoA in the cytosol. Palmitate:CoA ligase (AMP-forming) (EC 6.2.1.2, 6.2.1.3), encoded by k141_83439_4076_2406.
- ATP + CoA + fa1 -> PPi + AMP + fa1coa in the cytosol. FACOAL140(ISO) (EC 6.2.1.2, 6.2.1.3), encoded by k141_83439_4076_2406.
- ATP + CoA + fa4 -> PPi + AMP + fa4coa in the cytosol. FACOAL150(anteiso) (EC 6.2.1.2, 6.2.1.3), encoded by k141_83439_4076_2406.
- ATP + CoA + fa3 -> PPi + AMP + fa3coa in the cytosol. FACOAL150(ISO) (EC 6.2.1.2, 6.2.1.3), encoded by k141_83439_4076_2406.
- ATP + CoA + fa6 -> PPi + AMP + fa6coa in the cytosol. FACOAL160(ISO) (EC 6.2.1.2, 6.2.1.3), encoded by k141_83439_4076_2406.
- ATP + CoA + fa12 -> PPi + AMP + fa12coa in the cytosol. FACOAL170(anteiso) (EC 6.2.1.2, 6.2.1.3), encoded by k141_83439_4076_2406.
- ATP + CoA + fa11 -> PPi + AMP + fa11coa in the cytosol. FACOAL170(ISO) (EC 6.2.1.2, 6.2.1.3), encoded by k141_83439_4076_2406.
- ATP + CoA + Myristic acid -> H+ + PPi + AMP + Myristoyl-CoA in the cytosol. acyl-coenzyme A ligase (EC 6.2.1.2, 6.2.1.3), encoded by k141_83439_4076_2406.
- ATP [cytosol] + CoA [cytosol] + H+ [extracellular space] + Decanoate [extracellular space] -> 2 H+ [cytosol] + PPi [cytosol] + AMP [cytosol] + Decanoyl-CoA [cytosol]. fatty-acid-CoA ligase (decanoate transport via vectoral Co-A coupling) (EC 6.2.1.2, 6.2.1.3), encoded by k141_83439_4076_2406.
- ATP [cytosol] + CoA [cytosol] + H+ [extracellular space] + ddca [extracellular space] -> 2 H+ [cytosol] + PPi [cytosol] + AMP [cytosol] + Lauroyl-CoA [cytosol]. fatty-acid-CoA ligase (dodecanoate transport via vectoral Co-A coupling) (EC 6.2.1.2, 6.2.1.3), encoded by k141_83439_4076_2406.
- ATP [cytosol] + CoA [cytosol] + H+ [extracellular space] + Myristic acid [extracellular space] -> 2 H+ [cytosol] + PPi [cytosol] + AMP [cytosol] + Myristoyl-CoA [cytosol]. fatty-acid-CoA ligase (tetradecanoate transport via vectoral Co-A coupling) (EC 6.2.1.2, 6.2.1.3), encoded by k141_83439_4076_2406.
- ATP [cytosol] + CoA [cytosol] + H+ [extracellular space] + tetradecenoate [extracellular space] -> H+ [cytosol] + PPi [cytosol] + AMP [cytosol] + Tetradecenoyl-CoA [cytosol]. fatty-acid-CoA ligase (tetradecenoate transport via vectoral Co-A coupling) (EC 6.2.1.2, 6.2.1.3), encoded by k141_83439_4076_2406.
- ATP [cytosol] + CoA [cytosol] + H+ [extracellular space] + Palmitate [extracellular space] -> 2 H+ [cytosol] + PPi [cytosol] + AMP [cytosol] + Palmitoyl-CoA [cytosol]. fatty-acid-CoA ligase (hexadecanoate transport via vectoral Co-A coupling) (EC 6.2.1.2, 6.2.1.3), encoded by k141_83439_4076_2406.
- ATP [cytosol] + CoA [cytosol] + H+ [extracellular space] + hexadecenoate [extracellular space] -> H+ [cytosol] + PPi [cytosol] + AMP [cytosol] + Hexadecenoyl-CoA [cytosol]. fatty-acid-CoA ligase (hexadecenoate transport via vectoral Co-A coupling) (EC 6.2.1.2, 6.2.1.3), encoded by k141_83439_4076_2406.
- ATP [cytosol] + CoA [cytosol] + H+ [extracellular space] + ocdca [extracellular space] -> 2 H+ [cytosol] + PPi [cytosol] + AMP [cytosol] + strcoa [cytosol]. fatty-acid-CoA ligase (octadecanoate transport via vectoral Co-A coupling) (EC 6.2.1.2, 6.2.1.3), encoded by k141_83439_4076_2406.
- ATP [cytosol] + CoA [cytosol] + H+ [extracellular space] + octadecenoate [extracellular space] -> H+ [cytosol] + PPi [cytosol] + AMP [cytosol] + Octadecenoyl-CoA [cytosol]. fatty-acid-CoA ligase (octadecenoate transport via vectoral Co-A coupling) (EC 6.2.1.2, 6.2.1.3), encoded by k141_83439_4076_2406.
- ATP [cytosol] + CoA [cytosol] + H+ [extracellular space] + Hexanoate [extracellular space] -> 2 H+ [cytosol] + PPi [cytosol] + AMP [cytosol] + Hexanoyl-CoA [cytosol]. fatty-acid-CoA ligase (hexanoate transport via vectoral Co-A coupling) (EC 6.2.1.2, 6.2.1.3), encoded by k141_83439_4076_2406.
- ATP [cytosol] + CoA [cytosol] + H+ [extracellular space] + octanoate [extracellular space] -> 2 H+ [cytosol] + PPi [cytosol] + AMP [cytosol] + Octanoyl-CoA [cytosol]. fatty-acid-CoA ligase (octanoate transport via vectoral Co-A coupling) (EC 6.2.1.2, 6.2.1.3), encoded by k141_83439_4076_2406.
- ATP + CoA + octanoate -> H+ + PPi + AMP + Octanoyl-CoA in the cytosol. octanoyl-CoA ligase (EC 6.2.1.2, 6.2.1.3), encoded by k141_83439_4076_2406.
- ATP + CoA + octadecynoate -> PPi + AMP + Octadecynoyl-CoA in the cytosol. fatty-acid--CoA ligase (octadecynoate) (EC 6.2.1.2, 6.2.1.3), encoded by k141_83439_4076_2406.
- ATP + CoA + ocdca -> H+ + PPi + AMP + strcoa in the cytosol. acyl-coenzyme A ligase (EC 6.2.1.2, 6.2.1.3), encoded by k141_83439_4076_2406.
- ATP + CoA + ddca -> H+ + PPi + AMP + Lauroyl-CoA in the cytosol. acyl-coenzyme A ligase (EC 6.2.1.2, 6.2.1.3), encoded by k141_83439_4076_2406.
- ATP + CoA + Decanoate -> H+ + PPi + AMP + Decanoyl-CoA in the cytosol. fatty-acid--CoA ligase (decanoate), peroxisomal (EC 6.2.1.2, 6.2.1.3), encoded by k141_83439_4076_2406.
- ATP + CoA + Fatty acid (Iso-C16:1) <-> H+ + PPi + AMP + Iso-C16:1 CoA in the cytosol. fatty-acid--CoA ligase (Iso-C16:1) (EC 6.2.1.2, 6.2.1.3), encoded by k141_83439_4076_2406.
- ATP + CoA + Fatty acid (Anteiso-C17:1) <-> H+ + PPi + AMP + Anteiso-C17:1 CoA in the cytosol. fatty-acid--CoA ligase (anteiso-C17:1) (EC 6.2.1.2, 6.2.1.3), encoded by k141_83439_4076_2406.
- ATP + CoA + Fatty acid (Iso-C17:1) <-> H+ + PPi + AMP + Iso-C17:1 CoA in the cytosol. fatty-acid--CoA ligase (Iso-C17:1) (EC 6.2.1.2, 6.2.1.3), encoded by k141_83439_4076_2406.
- ATP + CoA + fa1 -> PPi + AMP + Iso-C14:0 CoA in the cytosol. fatty-acid--CoA ligase (Iso-C14:0) (EC 6.2.1.2, 6.2.1.3), encoded by k141_83439_4076_2406.
- ATP + CoA + fa4 -> PPi + AMP + Anteiso-C15:0 CoA in the cytosol. fatty-acid--CoA ligase (anteiso-C15:0) (EC 6.2.1.2, 6.2.1.3), encoded by k141_83439_4076_2406.
- ATP + CoA + fa3 -> PPi + AMP + Iso-C15:0 CoA in the cytosol. fatty-acid--CoA ligase (Iso-C15:0) (EC 6.2.1.2, 6.2.1.3), encoded by k141_83439_4076_2406.
- ATP + CoA + fa6 -> PPi + AMP + Iso-C16:0 CoA in the cytosol. fatty-acid--CoA ligase (Iso-C16:0) (EC 6.2.1.2, 6.2.1.3), encoded by k141_83439_4076_2406.
- ATP + CoA + fa11 -> PPi + AMP + Iso-C17:0 CoA in the cytosol. fatty-acid--CoA ligase (Iso-C17:0) (EC 6.2.1.2, 6.2.1.3), encoded by k141_83439_4076_2406.
- ATP + CoA + Oleate -> H+ + PPi + AMP + cis-octadec-9-enoyl-coa in the cytosol. acyl coa transferase (c18:1(c9)) (EC 6.2.1.2, 6.2.1.3), encoded by k141_83439_4076_2406.